Transport reactions in Homo sapiens (part 4 of 21)
Subsystem of blankName (saracardoso/Metabolic_Models), a genome-scale metabolic model of Homo sapiens. It holds 4034 reactions and 586 genes.

452. MAR06041
   (R)-3-hydroxybutanoate [cytosol] + formate [extracellular] → (R)-3-hydroxybutanoate [extracellular] + formate [cytosol]
   Genes: SLC16A8 or SLC16A6 or SLC16A7 or SLC16A3 or SLC16A1 or SLC16A4 or SLC16A5
   Evidence: PMID 12739169 Closed in the default model.

453. MAR06529
   chloride [extracellular] + 2 formate [cytosol] → chloride [cytosol] + 2 formate [extracellular]
   Genes: SLC26A4 Closed in the default model.

454. MAR08670
   2 chloride [extracellular] + formate [cytosol] → 2 chloride [cytosol] + formate [extracellular]
   Genes: SLC26A6 Closed in the default model.

455. MAR04944
   formate [cytosol] ⇌ formate [mitochondria]
   Genes: SLC19A1
   Evidence: PMID 11300510, 16171773, 18288723, 3768436, 911815

456. MAR08871
   formate [cytosol] ⇌ formate [nucleus]

457. MAR04942
   formate [cytosol] ⇌ formate [endoplasmic reticulum]
   Genes: SLC19A1
   Evidence: PMID 11300510, 16171773, 18288723, 3768436, 911815

458. MAR08722
   retinoate [cytosol] → retinoate [endoplasmic reticulum]

459. MAR06044
   propanoate [cytosol] + retinoate [extracellular] → propanoate [extracellular] + retinoate [cytosol]
   Genes: SLC16A8 or SLC16A6 or SLC16A7 or SLC16A3 or SLC16A1 or SLC16A4 or SLC16A5
   Evidence: PMID 12739169 Closed in the default model.

460. MAR06042
   L-lactate [cytosol] + propanoate [extracellular] → L-lactate [extracellular] + propanoate [cytosol]
   Genes: SLC16A8 or SLC16A6 or SLC16A7 or SLC16A3 or SLC16A1 or SLC16A4 or SLC16A5
   Evidence: PMID 12739169 Closed in the default model.

461. MAR06011
   2-hydroxybutyrate [cytosol] + L-lactate [extracellular] → 2-hydroxybutyrate [extracellular] + L-lactate [cytosol]
   Genes: SLC16A8 or SLC16A6 or SLC16A7 or SLC16A3 or SLC16A1 or SLC16A4 or SLC16A5
   Evidence: PMID 12739169 Closed in the default model.

462. MAR06048
   butyrate [extracellular] + L-lactate [cytosol] → butyrate [cytosol] + L-lactate [extracellular]
   Genes: SLC16A8 or SLC16A6 or SLC16A7 or SLC16A3 or SLC16A1 or SLC16A4 or SLC16A5
   Evidence: PMID 12739169 Closed in the default model.

463. MAR06051
   butyrate [cytosol] + retinoate [extracellular] → butyrate [extracellular] + retinoate [cytosol]
   Genes: SLC16A8 or SLC16A6 or SLC16A7 or SLC16A3 or SLC16A1 or SLC16A4 or SLC16A5
   Evidence: PMID 12739169 Closed in the default model.

464. MAR06052
   (R)-3-hydroxybutanoate [cytosol] + butyrate [extracellular] → (R)-3-hydroxybutanoate [extracellular] + butyrate [cytosol]
   Genes: SLC16A8 or SLC16A6 or SLC16A7 or SLC16A3 or SLC16A1 or SLC16A4 or SLC16A5
   Evidence: PMID 12739169 Closed in the default model.

465. Butyrate Mitochondrial Transport via Proton Symport, Reversible (MAR00097)
   butyrate [cytosol] + H+ [cytosol] ⇌ H+ [mitochondria] + butyrate [mitochondria]
   Genes: SLC16A1

466. Butyrate Transport via Proton Symport, Reversible (MAR11396)
   butyrate [extracellular] + H+ [extracellular] ⇌ butyrate [cytosol] + H+ [cytosol]
   Genes: SLC16A1
   Evidence: PMID 10510291, 11827462, 12739169, 7835905, 8476015, 9508842, 9649795, 9824713

467. Butyrate Transport by Smct1 (MAR09874)
   butyrate [extracellular] + Na+ [extracellular] → butyrate [cytosol] + Na+ [cytosol]
   Genes: SLC5A8 Closed in the default model.

468. MAR06050
   (R)-3-hydroxybutanoate [cytosol] + L-lactate [extracellular] → (R)-3-hydroxybutanoate [extracellular] + L-lactate [cytosol]
   Genes: SLC16A8 or SLC16A6 or SLC16A7 or SLC16A3 or SLC16A1 or SLC16A4 or SLC16A5
   Evidence: PMID 12739169 Closed in the default model.

469. MAR06049
   L-lactate [cytosol] + retinoate [extracellular] → L-lactate [extracellular] + retinoate [cytosol]
   Genes: SLC16A8 or SLC16A6 or SLC16A7 or SLC16A3 or SLC16A1 or SLC16A4 or SLC16A5
   Evidence: PMID 12739169 Closed in the default model.

470. MAR08515
   L-lactate [extracellular] + Na+ [extracellular] → L-lactate [cytosol] + Na+ [cytosol]
   Genes: SLC5A8 Closed in the default model.

471. MAR09622
   L-lactate [cytosol] + urate [extracellular] → L-lactate [extracellular] + urate [cytosol]
   Genes: SLC22A12 Closed in the default model.

472. Transport of Prostaglandin A2, Lactate Antiport (MAR10022)
   L-lactate [extracellular] + prostaglandin A2 [cytosol] → L-lactate [cytosol] + prostaglandin A2 [extracellular]
   Evidence: PMID 11997326 Closed in the default model.

473. MAR05411
   H+ [cytosol] + L-lactate [cytosol] ⇌ H+ [mitochondria] + L-lactate [mitochondria]
   Genes: SLC16A1
   Evidence: PMID 12811560, 18305372

474. MAR03007
   H+ [cytosol] + L-lactate [cytosol] ⇌ H+ [peroxisome] + L-lactate [peroxisome]
   Genes: SLC16A1
   Evidence: PMID 12739169, 18305372

475. Lactate Transport (MAR08977)
   L-lactate [peroxisome] → L-lactate [cytosol]
   Evidence: PMID 17173541 Closed in the default model.

476. Transport of L-Lactate via Diffusion, Mitochondrial (MAR01485), EC 2.3.1.21
   L-lactate [cytosol] → L-lactate [mitochondria]
   Genes: AQP9
   Evidence: PMID 12096044, 16126913, 9733774 Closed in the default model.

477. Transport of Prostaglandin J2, Lactate Antiport (MAR10134)
   L-lactate [extracellular] + prostaglandin J2 [cytosol] ⇌ L-lactate [cytosol] + prostaglandin J2 [extracellular]
   Evidence: PMID 11997326

478. Transport of 6-Oxo-Prostaglandin F1Alpha, Lactate Antiport (MAR10152)
   6-oxo-prostaglandin F1alpha [cytosol] + L-lactate [extracellular] ⇌ L-lactate [cytosol] + 6-oxo-prostaglandin F1alpha [extracellular]
   Evidence: PMID 11997326

479. Transport of 15-Deoxy-Pgd2, Antiport with Lactate (MAR10168)
   15-deoxy-PGD2 [cytosol] + L-lactate [extracellular] ⇌ L-lactate [cytosol] + 15-deoxy-PGD2 [extracellular]
   Evidence: PMID 11997326

480. MAR06166
   glutathionyl-leukotriene C4 [cytosol] + HCO3- [cytosol] + prostaglandin A2 [extracellular] → glutathionyl-leukotriene C4 [extracellular] + HCO3- [extracellular] + prostaglandin A2 [cytosol]
   Genes: SLCO1B1
   Evidence: PMID 14579113, 11076396 Closed in the default model.

481. MAR06260
   prostaglandin A2 [cytosol] → prostaglandin A2 [extracellular]
   Evidence: PMID 12883891, 12856180, 11023036, 1554704, 18021224, 4553030, 793184, 8725559, 8781017, 12739169 Closed in the default model.

482. MAR06167
   HCO3- [cytosol] + prostaglandin A2 [extracellular] + S-glutathionyl-2-4-dinitrobenzene [cytosol] → HCO3- [extracellular] + prostaglandin A2 [cytosol] + S-glutathionyl-2-4-dinitrobenzene [extracellular]
   Genes: SLCO1B1
   Evidence: PMID 14579113, 11076396 Closed in the default model.

483. MAR06168
   HCO3- [cytosol] + prostaglandin A2 [extracellular] + S-glutathionyl-ethacrynic acid [cytosol] → HCO3- [extracellular] + prostaglandin A2 [cytosol] + S-glutathionyl-ethacrynic acid [extracellular]
   Genes: SLCO1B1
   Evidence: PMID 14579113, 11076396 Closed in the default model.

484. Transport of Prostaglandin E3, Lactate Antiport (MAR10138)
   L-lactate [extracellular] + prostaglandin E3 [cytosol] → L-lactate [cytosol] + prostaglandin E3 [extracellular]
   Evidence: PMID 11997326 Closed in the default model.

485. MAR06193
   glutathionyl-leukotriene C4 [cytosol] + HCO3- [cytosol] + prostaglandin E3 [extracellular] → glutathionyl-leukotriene C4 [extracellular] + HCO3- [extracellular] + prostaglandin E3 [cytosol]
   Genes: SLCO1B1
   Evidence: PMID 14579113, 11076396 Closed in the default model.

486. MAR06269
   prostaglandin E3 [cytosol] → prostaglandin E3 [extracellular]
   Evidence: PMID 12883891, 12856180, 11023036, 1554704, 18021224, 4553030, 793184, 8725559, 8781017, 12739169 Closed in the default model.

487. MAR06194
   HCO3- [cytosol] + prostaglandin E3 [extracellular] + S-glutathionyl-2-4-dinitrobenzene [cytosol] → HCO3- [extracellular] + prostaglandin E3 [cytosol] + S-glutathionyl-2-4-dinitrobenzene [extracellular]
   Genes: SLCO1B1
   Evidence: PMID 14579113, 11076396 Closed in the default model.

488. Transport of Prostaglandin E3, Intracellular (MAR10139)
   prostaglandin E3 [nucleus] ⇌ prostaglandin E3 [cytosol]

489. MAR06195
   HCO3- [cytosol] + prostaglandin E3 [extracellular] + S-glutathionyl-ethacrynic acid [cytosol] → HCO3- [extracellular] + prostaglandin E3 [cytosol] + S-glutathionyl-ethacrynic acid [extracellular]
   Genes: SLCO1B1
   Evidence: PMID 14579113, 11076396 Closed in the default model.

490. MAR05446
   ATP [cytosol] + H2O [cytosol] + urate [cytosol] → ADP [cytosol] + H+ [cytosol] + Pi [cytosol] + urate [extracellular]
   Genes: ABCC4
   Evidence: PMID 16586096

491. MAR09198
   urate [extracellular] → urate [cytosol]
   Genes: SLC2A9

492. Propionate Transport, Diffusion (MAR01641)
   propanoate [cytosol] → propanoate [mitochondria]
   Evidence: PMID 8135845 Closed in the default model.

493. MAR06045
   (R)-3-hydroxybutanoate [cytosol] + propanoate [extracellular] → (R)-3-hydroxybutanoate [extracellular] + propanoate [cytosol]
   Genes: SLC16A8 or SLC16A6 or SLC16A7 or SLC16A3 or SLC16A1 or SLC16A4 or SLC16A5
   Evidence: PMID 12739169 Closed in the default model.

494. Propionate Transport, Diffusion (MAR01640)
   propanoate [extracellular] → propanoate [cytosol]
   Evidence: PMID 8135845 Closed in the default model.

495. Propionate Transport by Smct1 (MAR09900)
   Na+ [extracellular] + propanoate [extracellular] → Na+ [cytosol] + propanoate [cytosol]
   Genes: SLC5A8 Closed in the default model.

496. MAR06212
   HCO3- [cytosol] + prostaglandin I2 [extracellular] + S-glutathionyl-2-4-dinitrobenzene [cytosol] → HCO3- [extracellular] + prostaglandin I2 [cytosol] + S-glutathionyl-2-4-dinitrobenzene [extracellular]
   Genes: SLCO1B1
   Evidence: PMID 14579113, 11076396 Closed in the default model.

497. MAR06213
   HCO3- [cytosol] + prostaglandin I2 [extracellular] + S-glutathionyl-ethacrynic acid [cytosol] → HCO3- [extracellular] + prostaglandin I2 [cytosol] + S-glutathionyl-ethacrynic acid [extracellular]
   Genes: SLCO1B1
   Evidence: PMID 14579113, 11076396 Closed in the default model.

498. MAR08937
   HCO3- [cytosol] + prostaglandin I2 [extracellular] → HCO3- [extracellular] + prostaglandin I2 [cytosol] Closed in the default model.

499. MAR06273
   prostaglandin H2 [cytosol] → prostaglandin H2 [extracellular]
   Genes: SLC22A10
   Evidence: PMID 12883891, 12856180, 11023036, 1554704, 18021224, 4553030, 793184, 8725559, 8781017, 12739169 Closed in the default model.

500. MAR06208
   glutathionyl-leukotriene C4 [cytosol] + HCO3- [cytosol] + prostaglandin H2 [extracellular] → glutathionyl-leukotriene C4 [extracellular] + HCO3- [extracellular] + prostaglandin H2 [cytosol]
   Genes: SLCO1B1
   Evidence: PMID 14579113, 11076396 Closed in the default model.

501. MAR01311
   prostaglandin H2 [cytosol] → prostaglandin H2 [endoplasmic reticulum] Closed in the default model.

502. MAR06209
   HCO3- [cytosol] + prostaglandin H2 [extracellular] + S-glutathionyl-2-4-dinitrobenzene [cytosol] → HCO3- [extracellular] + prostaglandin H2 [cytosol] + S-glutathionyl-2-4-dinitrobenzene [extracellular]
   Genes: SLCO1B1
   Evidence: PMID 14579113, 11076396 Closed in the default model.

503. MAR06210
   HCO3- [cytosol] + prostaglandin H2 [extracellular] + S-glutathionyl-ethacrynic acid [cytosol] → HCO3- [extracellular] + prostaglandin H2 [cytosol] + S-glutathionyl-ethacrynic acid [extracellular]
   Genes: SLCO1B1
   Evidence: PMID 14579113, 11076396 Closed in the default model.

504. MAR08936
   HCO3- [cytosol] + prostaglandin H2 [extracellular] → HCO3- [extracellular] + prostaglandin H2 [cytosol]
   Genes: SLCO2A1

505. MAR06272
   prostaglandin G2 [cytosol] → prostaglandin G2 [extracellular]
   Genes: SLC22A10
   Evidence: PMID 12883891, 12856180, 11023036, 1554704, 18021224, 4553030, 793184, 8725559, 8781017, 12739169 Closed in the default model.

506. MAR06205
   glutathionyl-leukotriene C4 [cytosol] + HCO3- [cytosol] + prostaglandin G2 [extracellular] → glutathionyl-leukotriene C4 [extracellular] + HCO3- [extracellular] + prostaglandin G2 [cytosol]
   Genes: SLCO1B1
   Evidence: PMID 14579113, 11076396 Closed in the default model.

507. MAR01306
   prostaglandin G2 [cytosol] → prostaglandin G2 [endoplasmic reticulum] Closed in the default model.

508. MAR06206
   HCO3- [cytosol] + prostaglandin G2 [extracellular] + S-glutathionyl-2-4-dinitrobenzene [cytosol] → HCO3- [extracellular] + prostaglandin G2 [cytosol] + S-glutathionyl-2-4-dinitrobenzene [extracellular]
   Genes: SLCO1B1
   Evidence: PMID 14579113, 11076396 Closed in the default model.

509. MAR06271
   prostaglandin F2beta [cytosol] ⇌ prostaglandin F2beta [extracellular]
   Genes: SLC22A10
   Evidence: PMID 12883891, 12856180, 11023036, 1554704, 18021224, 4553030, 793184, 8725559, 8781017, 12739169

510. MAR06202
   glutathionyl-leukotriene C4 [cytosol] + HCO3- [cytosol] + prostaglandin F2beta [extracellular] → glutathionyl-leukotriene C4 [extracellular] + HCO3- [extracellular] + prostaglandin F2beta [cytosol]
   Genes: SLCO1B1
   Evidence: PMID 14579113, 11076396 Closed in the default model.

511. MAR06203
   HCO3- [cytosol] + prostaglandin F2beta [extracellular] + S-glutathionyl-2-4-dinitrobenzene [cytosol] → HCO3- [extracellular] + prostaglandin F2beta [cytosol] + S-glutathionyl-2-4-dinitrobenzene [extracellular]
   Genes: SLCO1B1
   Evidence: PMID 14579113, 11076396 Closed in the default model.

512. MAR06204
   HCO3- [cytosol] + prostaglandin F2beta [extracellular] + S-glutathionyl-ethacrynic acid [cytosol] → HCO3- [extracellular] + prostaglandin F2beta [cytosol] + S-glutathionyl-ethacrynic acid [extracellular]
   Genes: SLCO1B1
   Evidence: PMID 14579113, 11076396 Closed in the default model.

513. MAR06270
   prostaglandin F1alpha [cytosol] → prostaglandin F1alpha [extracellular]
   Genes: SLC22A10
   Evidence: PMID 12883891, 12856180, 11023036, 1554704, 18021224, 4553030, 793184, 8725559, 8781017, 12739169 Closed in the default model.

514. MAR06196
   glutathionyl-leukotriene C4 [cytosol] + HCO3- [cytosol] + prostaglandin F1alpha [extracellular] → glutathionyl-leukotriene C4 [extracellular] + HCO3- [extracellular] + prostaglandin F1alpha [cytosol]
   Genes: SLCO1B1
   Evidence: PMID 14579113, 11076396 Closed in the default model.

515. MAR06197
   HCO3- [cytosol] + prostaglandin F1alpha [extracellular] + S-glutathionyl-2-4-dinitrobenzene [cytosol] → HCO3- [extracellular] + prostaglandin F1alpha [cytosol] + S-glutathionyl-2-4-dinitrobenzene [extracellular]
   Genes: SLCO1B1
   Evidence: PMID 14579113, 11076396 Closed in the default model.

516. MAR06198
   HCO3- [cytosol] + prostaglandin F1alpha [extracellular] + S-glutathionyl-ethacrynic acid [cytosol] → HCO3- [extracellular] + prostaglandin F1alpha [cytosol] + S-glutathionyl-ethacrynic acid [extracellular]
   Genes: SLCO1B1
   Evidence: PMID 14579113, 11076396 Closed in the default model.

517. MAR08934
   ATP [cytosol] + H2O [cytosol] + prostaglandin E1 [cytosol] → ADP [cytosol] + H+ [cytosol] + Pi [cytosol] + prostaglandin E1 [extracellular]
   Genes: ABCC4

518. MAR06190
   glutathionyl-leukotriene C4 [cytosol] + HCO3- [cytosol] + prostaglandin E1 [extracellular] → glutathionyl-leukotriene C4 [extracellular] + HCO3- [extracellular] + prostaglandin E1 [cytosol]
   Genes: SLCO1B1
   Evidence: PMID 14579113, 11076396 Closed in the default model.

519. MAR06191
   HCO3- [cytosol] + prostaglandin E1 [extracellular] + S-glutathionyl-2-4-dinitrobenzene [cytosol] → HCO3- [extracellular] + prostaglandin E1 [cytosol] + S-glutathionyl-2-4-dinitrobenzene [extracellular]
   Genes: SLCO1B1
   Evidence: PMID 14579113, 11076396 Closed in the default model.

520. MAR06192
   HCO3- [cytosol] + prostaglandin E1 [extracellular] + S-glutathionyl-ethacrynic acid [cytosol] → HCO3- [extracellular] + prostaglandin E1 [cytosol] + S-glutathionyl-ethacrynic acid [extracellular]
   Genes: SLCO1B1
   Evidence: PMID 14579113, 11076396 Closed in the default model.

521. MAR06268
   prostaglandin E1 [extracellular] → prostaglandin E1 [cytosol]
   Genes: SLCO2A1 or SLCO3A1
   Evidence: PMID 12883891, 12856180, 11023036, 1554704, 18021224, 4553030, 793184, 8725559, 8781017, 12739169

522. MAR08933
   HCO3- [cytosol] + prostaglandin E1 [extracellular] → HCO3- [extracellular] + prostaglandin E1 [cytosol]
   Genes: SLCO2A1

523. MAR06267
   prostaglandin D3 [cytosol] ⇌ prostaglandin D3 [extracellular]
   Genes: SLC22A10
   Evidence: PMID 12883891, 12856180, 11023036, 1554704, 18021224, 4553030, 793184, 8725559, 8781017, 12739169

524. MAR06187
   glutathionyl-leukotriene C4 [cytosol] + HCO3- [cytosol] + prostaglandin D3 [extracellular] → glutathionyl-leukotriene C4 [extracellular] + HCO3- [extracellular] + prostaglandin D3 [cytosol]
   Genes: SLCO1B1
   Evidence: PMID 14579113, 11076396 Closed in the default model.

525. MAR06188
   HCO3- [cytosol] + prostaglandin D3 [extracellular] + S-glutathionyl-2-4-dinitrobenzene [cytosol] → HCO3- [extracellular] + prostaglandin D3 [cytosol] + S-glutathionyl-2-4-dinitrobenzene [extracellular]
   Genes: SLCO1B1
   Evidence: PMID 14579113, 11076396 Closed in the default model.

526. MAR06189
   HCO3- [cytosol] + prostaglandin D3 [extracellular] + S-glutathionyl-ethacrynic acid [cytosol] → HCO3- [extracellular] + prostaglandin D3 [cytosol] + S-glutathionyl-ethacrynic acid [extracellular]
   Genes: SLCO1B1
   Evidence: PMID 14579113, 11076396 Closed in the default model.

527. MAR01331
   prostaglandin D2 [cytosol] ⇌ prostaglandin D2 [endoplasmic reticulum]

528. MAR06265
   prostaglandin D1 [cytosol] ⇌ prostaglandin D1 [extracellular]
   Genes: SLC22A10
   Evidence: PMID 12883891, 12856180, 11023036, 1554704, 18021224, 4553030, 793184, 8725559, 8781017, 12739169

529. MAR06181
   glutathionyl-leukotriene C4 [cytosol] + HCO3- [cytosol] + prostaglandin D1 [extracellular] → glutathionyl-leukotriene C4 [extracellular] + HCO3- [extracellular] + prostaglandin D1 [cytosol]
   Genes: SLCO1B1
   Evidence: PMID 14579113, 11076396 Closed in the default model.

530. MAR06182
   HCO3- [cytosol] + prostaglandin D1 [extracellular] + S-glutathionyl-2-4-dinitrobenzene [cytosol] → HCO3- [extracellular] + prostaglandin D1 [cytosol] + S-glutathionyl-2-4-dinitrobenzene [extracellular]
   Genes: SLCO1B1
   Evidence: PMID 14579113, 11076396 Closed in the default model.

531. MAR06183
   HCO3- [cytosol] + prostaglandin D1 [extracellular] + S-glutathionyl-ethacrynic acid [cytosol] → HCO3- [extracellular] + prostaglandin D1 [cytosol] + S-glutathionyl-ethacrynic acid [extracellular]
   Genes: SLCO1B1
   Evidence: PMID 14579113, 11076396 Closed in the default model.

532. MAR06264
   prostaglandin C2 [cytosol] ⇌ prostaglandin C2 [extracellular]
   Genes: SLC22A10
   Evidence: PMID 12883891, 12856180, 11023036, 1554704, 18021224, 4553030, 793184, 8725559, 8781017, 12739169

533. MAR06178
   glutathionyl-leukotriene C4 [cytosol] + HCO3- [cytosol] + prostaglandin C2 [extracellular] → glutathionyl-leukotriene C4 [extracellular] + HCO3- [extracellular] + prostaglandin C2 [cytosol]
   Genes: SLCO1B1
   Evidence: PMID 14579113, 11076396 Closed in the default model.

534. MAR06179
   HCO3- [cytosol] + prostaglandin C2 [extracellular] + S-glutathionyl-2-4-dinitrobenzene [cytosol] → HCO3- [extracellular] + prostaglandin C2 [cytosol] + S-glutathionyl-2-4-dinitrobenzene [extracellular]
   Genes: SLCO1B1
   Evidence: PMID 14579113, 11076396 Closed in the default model.

535. MAR06180
   HCO3- [cytosol] + prostaglandin C2 [extracellular] + S-glutathionyl-ethacrynic acid [cytosol] → HCO3- [extracellular] + prostaglandin C2 [cytosol] + S-glutathionyl-ethacrynic acid [extracellular]
   Genes: SLCO1B1
   Evidence: PMID 14579113, 11076396 Closed in the default model.

536. MAR06263
   prostaglandin C1 [cytosol] → prostaglandin C1 [extracellular]
   Genes: SLC22A10
   Evidence: PMID 12883891, 12856180, 11023036, 1554704, 18021224, 4553030, 793184, 8725559, 8781017, 12739169 Closed in the default model.

537. MAR06175
   glutathionyl-leukotriene C4 [cytosol] + HCO3- [cytosol] + prostaglandin C1 [extracellular] → glutathionyl-leukotriene C4 [extracellular] + HCO3- [extracellular] + prostaglandin C1 [cytosol]
   Genes: SLCO1B1
   Evidence: PMID 14579113, 11076396 Closed in the default model.

538. MAR06176
   HCO3- [cytosol] + prostaglandin C1 [extracellular] + S-glutathionyl-2-4-dinitrobenzene [cytosol] → HCO3- [extracellular] + prostaglandin C1 [cytosol] + S-glutathionyl-2-4-dinitrobenzene [extracellular]
   Genes: SLCO1B1
   Evidence: PMID 14579113, 11076396 Closed in the default model.

539. MAR06262
   prostaglandin B2 [cytosol] → prostaglandin B2 [extracellular]
   Genes: SLC22A10
   Evidence: PMID 12883891, 12856180, 11023036, 1554704, 18021224, 4553030, 793184, 8725559, 8781017, 12739169 Closed in the default model.

540. MAR06172
   glutathionyl-leukotriene C4 [cytosol] + HCO3- [cytosol] + prostaglandin B2 [extracellular] → glutathionyl-leukotriene C4 [extracellular] + HCO3- [extracellular] + prostaglandin B2 [cytosol]
   Genes: SLCO1B1
   Evidence: PMID 14579113, 11076396 Closed in the default model.

541. MAR06173
   HCO3- [cytosol] + prostaglandin B2 [extracellular] + S-glutathionyl-2-4-dinitrobenzene [cytosol] → HCO3- [extracellular] + prostaglandin B2 [cytosol] + S-glutathionyl-2-4-dinitrobenzene [extracellular]
   Genes: SLCO1B1
   Evidence: PMID 14579113, 11076396 Closed in the default model.

542. MAR06256
   leukotriene F4 [cytosol] → leukotriene F4 [extracellular]
   Genes: SLC22A10
   Evidence: PMID 12883891, 12856180, 11023036, 1554704, 18021224, 4553030, 793184, 8725559, 8781017, 12739169 Closed in the default model.

543. MAR06157
   glutathionyl-leukotriene C4 [cytosol] + HCO3- [cytosol] + leukotriene F4 [extracellular] → glutathionyl-leukotriene C4 [extracellular] + HCO3- [extracellular] + leukotriene F4 [cytosol]
   Genes: SLCO1B1
   Evidence: PMID 14579113, 11076396 Closed in the default model.

544. MAR06158
   HCO3- [cytosol] + leukotriene F4 [extracellular] + S-glutathionyl-2-4-dinitrobenzene [cytosol] → HCO3- [extracellular] + leukotriene F4 [cytosol] + S-glutathionyl-2-4-dinitrobenzene [extracellular]
   Genes: SLCO1B1
   Evidence: PMID 14579113, 11076396 Closed in the default model.

545. Bile Acid Intracellular Transport (MAR01732), EC 3.2.1.26
   taurocholate [peroxisome] ⇌ taurocholate [cytosol]

546. MAR06530
   chloride [extracellular] + 2 sulfate [cytosol] → chloride [cytosol] + 2 sulfate [extracellular]
   Genes: SLC26A6 Closed in the default model.

547. MAR07699
   2 Na+ [extracellular] + sulfate [extracellular] → 2 Na+ [cytosol] + sulfate [cytosol]
   Genes: SLC13A1 or SLC13A4 Closed in the default model.

548. MAR04863
   succinate [cytosol] + sulfate [mitochondria] ⇌ succinate [mitochondria] + sulfate [cytosol]
   Genes: SLC25A10
   Evidence: PMID 14598172, 10585886, 4424886, 4441366, 5099217, 8329439

549. MAR04864
   succinate [cytosol] + sulfite [mitochondria] ⇌ succinate [mitochondria] + sulfite [cytosol]
   Genes: SLC25A10
   Evidence: PMID 14598172, 10585886, 4424886, 4441366, 5099217, 8329439

550. MAR03951
   Na+ [cytosol] + sulfite [cytosol] → Na+ [extracellular] + sulfite [extracellular] Closed in the default model.

551. Transport of Methylmalonate, Antiport with Sulphite (MAR10363)
   methylmalonate [cytosol] + sulfite [extracellular] → sulfite [cytosol] + methylmalonate [extracellular]
   Evidence: PMID 18213522 Closed in the default model.

552. Transport of Methylmalonate, Antiport with Sulphate (MAR10364)
   methylmalonate [cytosol] + sulfate [extracellular] ⇌ sulfate [cytosol] + methylmalonate [extracellular]
   Evidence: PMID 18213522

553. Transport of Methylmalonate, Antiport with Thio-Sulphate (MAR10365)
   methylmalonate [cytosol] + thiosulfate [extracellular] ⇌ thiosulfate [cytosol] + methylmalonate [extracellular]
   Evidence: PMID 18213522

554. MAR06522
   malate [cytosol] + thiosulfate [mitochondria] ⇌ malate [mitochondria] + thiosulfate [cytosol]
   Genes: SLC25A10

555. MAR03949
   malate [mitochondria] + OAA [cytosol] → malate [cytosol] + OAA [mitochondria] Closed in the default model.

556. MAR04865
   malate [cytosol] + Pi [mitochondria] → malate [mitochondria] + Pi [cytosol]
   Genes: SLC25A10
   Evidence: PMID 14598172, 10585886, 4424886, 4441366, 5099217, 8329439

557. MAR04867
   malate [cytosol] + sulfate [mitochondria] ⇌ malate [mitochondria] + sulfate [cytosol]
   Genes: SLC25A10
   Evidence: PMID 14598172, 10585886, 4424886, 4441366, 5099217, 8329439

558. MAR04868
   malate [cytosol] + sulfite [mitochondria] ⇌ malate [mitochondria] + sulfite [cytosol]
   Genes: SLC25A10
   Evidence: PMID 14598172, 10585886, 4424886, 4441366, 5099217, 8329439

559. MAR04184, EC 1.8.2.1
   2 ferricytochrome C [mitochondria] + H2O [cytosol] + sulfite [cytosol] → 2 ferrocytochrome C [mitochondria] + 2 H+ [cytosol] + sulfate [cytosol]
   Genes: SUOX
   Evidence: PMID 17459792 Closed in the default model.

560. MAR04871
   malonate [cytosol] + sulfate [mitochondria] ⇌ malonate [mitochondria] + sulfate [cytosol]
   Genes: SLC25A10
   Evidence: PMID 14598172, 10585886, 4424886, 4441366, 5099217, 8329439

561. MAR04872
   malonate [cytosol] + sulfite [mitochondria] ⇌ malonate [mitochondria] + sulfite [cytosol]
   Genes: SLC25A10
   Evidence: PMID 14598172, 10585886, 4424886, 4441366, 5099217, 8329439

562. MAR07770
   sulfate [cytosol] ⇌ sulfate [lysosome]

563. Active Transport (MAR02304), EC 4.1.3.6
   ATP [cytosol] + H2O [cytosol] + sulfate [cytosol] → ADP [cytosol] + H+ [cytosol] + Pi [cytosol] + sulfate [extracellular]
   Evidence: PMID 15297262 Closed in the default model.

564. MAR07700
   3 Na+ [extracellular] + sulfate [extracellular] → 3 Na+ [cytosol] + sulfate [cytosol]
   Genes: SLC13A1 Closed in the default model.

565. Transport of 5-Hydroxyindoleacetate (MAR09059)
   sulfate [cytosol] + 5-hydroxyindoleacetate [extracellular] ⇌ 5-hydroxyindoleacetate [cytosol] + sulfate [extracellular]
   Genes: SLC4A1

566. MAR08736
   oxalate [cytosol] + 2 sulfate [extracellular] → oxalate [extracellular] + 2 sulfate [cytosol]
   Genes: SLC26A6 Closed in the default model.

567. MAR07902
   2 HCO3- [cytosol] + oxalate [extracellular] → 2 HCO3- [extracellular] + oxalate [cytosol]
   Genes: SLC26A3 or SLC26A1 or SLC26A2

568. MAR06531
   2 chloride [extracellular] + oxalate [cytosol] → 2 chloride [cytosol] + oxalate [extracellular]
   Genes: SLC26A6

569. MAR06331
   oxalate [cytosol] + Pi [mitochondria] → oxalate [mitochondria] + Pi [cytosol]
   Genes: SLC25A10
   Evidence: PMID 14598172, 10585886, 4424886, 4441366, 5099217, 8329439

570. Transport of Quinolinic Acid (MAR09819)
   sulfate [cytosol] + quinolinate [extracellular] ⇌ quinolinate [cytosol] + sulfate [extracellular]
   Genes: SLC22A6

571. MAR09590
   2 H+ [extracellular] + sulfate [extracellular] → 2 H+ [cytosol] + sulfate [cytosol]
   Genes: SLC26A1 or SLC26A2

572. Transport Reaction for Malate (MAR08980)
   malate [peroxisome] ⇌ malate [cytosol]
   Evidence: PMID 17173541

573. Transport of L-Malate (MAR09030)
   malate [extracellular] ⇌ malate [cytosol]

574. MAR04862
   Pi [mitochondria] + succinate [cytosol] → Pi [cytosol] + succinate [mitochondria]
   Genes: SLC25A10
   Evidence: PMID 14598172, 10585886, 4424886, 4441366, 5099217, 8329439

575. MAR06987
   succinate [cytosol] ⇌ succinate [peroxisome]

576. Folate Transport by Oat1 (MAR09883)
   AKG [cytosol] + folate [extracellular] + Na+ [extracellular] → AKG [extracellular] + folate [cytosol] + Na+ [cytosol]
   Genes: SLC22A6 Closed in the default model.

577. Transport of Glutarate, Extracellular, Antiport (MAR11734)
   AKG [extracellular] + Glutarate [cytosol] → AKG [cytosol] + Glutarate [extracellular]
   Genes: SLC22A8 Closed in the default model.

578. Transport by Oat1/Oat3 into Extracellular Space (MAR11811)
   AKG [cytosol] + 5-hydroxytryptophol [extracellular] ⇌ 5-hydroxytryptophol [cytosol] + AKG [extracellular]
   Genes: SLC22A8 or SLC22A6
   Evidence: PMID 14737013

579. MAR07944
   estrone 3-sulfate [cytosol] → estrone 3-sulfate [endoplasmic reticulum] Closed in the default model.

580. Estrone-Sulphate Transport by ABCa11 (MAR09880)
   ATP [cytosol] + estrone 3-sulfate [cytosol] + H2O [cytosol] → ADP [cytosol] + estrone 3-sulfate [extracellular] + H+ [cytosol] + Pi [cytosol]
   Genes: ABCC11 Closed in the default model.

581. MAR06129
   estrone 3-sulfate [extracellular] + HCO3- [cytosol] → estrone 3-sulfate [cytosol] + HCO3- [extracellular]
   Genes: SLCO1A2 or SLCO4A1 or SLCO1B3 or SLCO1B1 or SLCO2B1 or SLCO1C1 or SLCO3A1 Closed in the default model.

582. MAR06130
   estrone 3-sulfate [extracellular] + glutathionyl-leukotriene C4 [cytosol] + HCO3- [cytosol] → estrone 3-sulfate [cytosol] + glutathionyl-leukotriene C4 [extracellular] + HCO3- [extracellular]
   Genes: SLCO1B1
   Evidence: PMID 14579113, 11076396 Closed in the default model.

583. MAR06131
   estrone 3-sulfate [extracellular] + HCO3- [cytosol] + S-glutathionyl-2-4-dinitrobenzene [cytosol] → estrone 3-sulfate [cytosol] + HCO3- [extracellular] + S-glutathionyl-2-4-dinitrobenzene [extracellular]
   Genes: SLCO1B1
   Evidence: PMID 14579113, 11076396 Closed in the default model.

584. MAR06132
   estrone 3-sulfate [extracellular] + HCO3- [cytosol] + S-glutathionyl-ethacrynic acid [cytosol] → estrone 3-sulfate [cytosol] + HCO3- [extracellular] + S-glutathionyl-ethacrynic acid [extracellular]
   Genes: SLCO1B1
   Evidence: PMID 14579113, 11076396 Closed in the default model.

585. MAR06248
   estrone 3-sulfate [extracellular] → estrone 3-sulfate [cytosol]
   Genes: SLCO2B1
   Evidence: PMID 12883891, 12856180, 11023036, 1554704, 18021224, 4553030, 793184, 8725559, 8781017, 12739169

586. MAR07946
   estrone 3-sulfate [extracellular] + 2 Na+ [extracellular] → estrone 3-sulfate [cytosol] + 2 Na+ [cytosol]
   Genes: SLC10A1 or SLC10A2 Closed in the default model.

587. Estrone-Sulphate Transport by ABCa8 (MAR09881)
   ATP [cytosol] + estrone 3-sulfate [extracellular] + H2O [cytosol] → ADP [cytosol] + estrone 3-sulfate [cytosol] + H+ [cytosol] + Pi [cytosol]
   Genes: ABCA8

588. MAR06013
   2-hydroxybutyrate [cytosol] + retinoate [extracellular] → 2-hydroxybutyrate [extracellular] + retinoate [cytosol]
   Genes: SLC16A8 or SLC16A6 or SLC16A7 or SLC16A3 or SLC16A1 or SLC16A4 or SLC16A5
   Evidence: PMID 12739169 Closed in the default model.

589. MAR06053
   (R)-3-hydroxybutanoate [cytosol] + retinoate [extracellular] → (R)-3-hydroxybutanoate [extracellular] + retinoate [cytosol]
   Genes: SLC16A8 or SLC16A6 or SLC16A7 or SLC16A3 or SLC16A1 or SLC16A4 or SLC16A5
   Evidence: PMID 12739169 Closed in the default model.

590. Pyruvate Transport by Smct1 (MAR09902)
   Na+ [extracellular] + pyruvate [extracellular] → Na+ [cytosol] + pyruvate [cytosol]
   Genes: SLC5A8 Closed in the default model.

591. MAR05016
   (R)-3-hydroxybutanoate [cytosol] + H+ [cytosol] → (R)-3-hydroxybutanoate [mitochondria] + H+ [mitochondria]
   Genes: SLC16A1
   Evidence: PMID 12739169, 18305372

592. MAR05015
   (R)-3-hydroxybutanoate [mitochondria] + H+ [inner mitochondria] → (R)-3-hydroxybutanoate [cytosol] + H+ [mitochondria]

593. Transport of L-2-Aminoadipate (MAR09832)
   L-2-aminoadipate [extracellular] ⇌ L-2-aminoadipate [cytosol]

594. MAR05442
   ATP [cytosol] + GSH [cytosol] + H2O [cytosol] → ADP [cytosol] + GSH [extracellular] + H+ [cytosol] + Pi [cytosol]
   Genes: ABCC5

595. MAR04940
   GSH [cytosol] + Pi [mitochondria] → GSH [mitochondria] + Pi [cytosol]
   Genes: SLC25A10
   Evidence: PMID 15845418, 16600197, 9639574

596. MAR09014
   GSH [cytosol] → GSH [peroxisome]

597. MAR01035
   GSH [cytosol] ⇌ GSH [endoplasmic reticulum]

598. Utilized Transport (MAR02382), EC 1.8.1.9
   GSH [cytosol] → GSH [extracellular]
   Evidence: PMID 15845416 Closed in the default model.

599. MAR05443
   ATP [cytosol] + glutathionyl-leukotriene C4 [cytosol] + H2O [cytosol] → ADP [cytosol] + glutathionyl-leukotriene C4 [extracellular] + H+ [cytosol] + Pi [cytosol]
   Genes: ABCC5

600. MAR06123
   arachidonate [extracellular] + glutathionyl-leukotriene C4 [cytosol] + HCO3- [cytosol] → arachidonate [cytosol] + glutathionyl-leukotriene C4 [extracellular] + HCO3- [extracellular]
   Genes: SLCO1B1
   Evidence: PMID 14579113, 11076396 Closed in the default model.

601. MAR06139
   glutathionyl-leukotriene C4 [cytosol] + HCO3- [cytosol] + LTD4 [extracellular] → glutathionyl-leukotriene C4 [extracellular] + HCO3- [extracellular] + LTD4 [cytosol]
   Genes: SLCO1B1
   Evidence: PMID 14579113, 11076396 Closed in the default model.

602. MAR06251
   LTD4 [cytosol] → LTD4 [extracellular]
   Evidence: PMID 12883891, 12856180, 11023036, 1554704, 18021224, 4553030, 793184, 8725559, 8781017, 12739169 Closed in the default model.

603. MAR06140
   HCO3- [cytosol] + LTD4 [extracellular] + S-glutathionyl-2-4-dinitrobenzene [cytosol] → HCO3- [extracellular] + LTD4 [cytosol] + S-glutathionyl-2-4-dinitrobenzene [extracellular]
   Genes: SLCO1B1
   Evidence: PMID 14579113, 11076396 Closed in the default model.

604. MAR08553
   LTD4 [cytosol] ⇌ LTD4 [endoplasmic reticulum]

605. MAR06141
   HCO3- [cytosol] + LTD4 [extracellular] + S-glutathionyl-ethacrynic acid [cytosol] → HCO3- [extracellular] + LTD4 [cytosol] + S-glutathionyl-ethacrynic acid [extracellular]
   Genes: SLCO1B1
   Evidence: PMID 14579113, 11076396 Closed in the default model.

606. MAR06145
   glutathionyl-leukotriene C4 [cytosol] + HCO3- [cytosol] + thromboxane B2 [extracellular] → glutathionyl-leukotriene C4 [extracellular] + HCO3- [extracellular] + thromboxane B2 [cytosol]
   Genes: SLCO1B1
   Evidence: PMID 14579113, 11076396 Closed in the default model.

607. MAR06253
   thromboxane B2 [cytosol] → thromboxane B2 [extracellular]
   Genes: SLC22A10
   Evidence: PMID 12883891, 12856180, 11023036, 1554704, 18021224, 4553030, 793184, 8725559, 8781017, 12739169 Closed in the default model.

608. MAR06146
   HCO3- [cytosol] + S-glutathionyl-2-4-dinitrobenzene [cytosol] + thromboxane B2 [extracellular] → HCO3- [extracellular] + S-glutathionyl-2-4-dinitrobenzene [extracellular] + thromboxane B2 [cytosol]
   Genes: SLCO1B1
   Evidence: PMID 14579113, 11076396 Closed in the default model.

609. Transport of Thromboxane B2 (MAR01316)
   thromboxane B2 [cytosol] → thromboxane B2 [endoplasmic reticulum] Closed in the default model.

610. Transport of Thromboxane B2 (MAR10407)
   ATP [cytosol] + H2O [cytosol] + thromboxane B2 [cytosol] → ADP [cytosol] + H+ [cytosol] + Pi [cytosol] + thromboxane B2 [extracellular]
   Evidence: PMID 15070098 Closed in the default model.

611. MAR06147
   HCO3- [cytosol] + S-glutathionyl-ethacrynic acid [cytosol] + thromboxane B2 [extracellular] → HCO3- [extracellular] + S-glutathionyl-ethacrynic acid [extracellular] + thromboxane B2 [cytosol]
   Genes: SLCO1B1
   Evidence: PMID 14579113, 11076396 Closed in the default model.

612. MAR06148
   glutathionyl-leukotriene C4 [cytosol] + HCO3- [cytosol] + leukotriene A4 [extracellular] → glutathionyl-leukotriene C4 [extracellular] + HCO3- [extracellular] + leukotriene A4 [cytosol]
   Genes: SLCO1B1
   Evidence: PMID 14579113, 11076396 Closed in the default model.

613. MAR06254
   leukotriene A4 [cytosol] → leukotriene A4 [extracellular]
   Genes: SLC22A10
   Evidence: PMID 12883891, 12856180, 11023036, 1554704, 18021224, 4553030, 793184, 8725559, 8781017, 12739169 Closed in the default model.

614. MAR06149
   HCO3- [cytosol] + leukotriene A4 [extracellular] + S-glutathionyl-2-4-dinitrobenzene [cytosol] → HCO3- [extracellular] + leukotriene A4 [cytosol] + S-glutathionyl-2-4-dinitrobenzene [extracellular]
   Genes: SLCO1B1
   Evidence: PMID 14579113, 11076396 Closed in the default model.

615. MAR01094
   leukotriene A4 [cytosol] → leukotriene A4 [nucleus] Closed in the default model.

616. MAR08914
   leukotriene A4 [cytosol] ⇌ leukotriene A4 [endoplasmic reticulum]

617. MAR06150
   HCO3- [cytosol] + leukotriene A4 [extracellular] + S-glutathionyl-ethacrynic acid [cytosol] → HCO3- [extracellular] + leukotriene A4 [cytosol] + S-glutathionyl-ethacrynic acid [extracellular]
   Genes: SLCO1B1
   Evidence: PMID 14579113, 11076396 Closed in the default model.

618. MAR06151
   glutathionyl-leukotriene C4 [cytosol] + HCO3- [cytosol] + leukotriene B4 [extracellular] → glutathionyl-leukotriene C4 [extracellular] + HCO3- [extracellular] + leukotriene B4 [cytosol]
   Genes: SLCO1B1
   Evidence: PMID 14579113, 11076396 Closed in the default model.

619. MAR06255
   leukotriene B4 [cytosol] → leukotriene B4 [extracellular]
   Genes: SLC22A10
   Evidence: PMID 12883891, 12856180, 11023036, 1554704, 18021224, 4553030, 793184, 8725559, 8781017, 12739169 Closed in the default model.

620. MAR06152
   HCO3- [cytosol] + leukotriene B4 [extracellular] + S-glutathionyl-2-4-dinitrobenzene [cytosol] → HCO3- [extracellular] + leukotriene B4 [cytosol] + S-glutathionyl-2-4-dinitrobenzene [extracellular]
   Genes: SLCO1B1
   Evidence: PMID 14579113, 11076396 Closed in the default model.

621. MAR01104
   leukotriene B4 [cytosol] ⇌ leukotriene B4 [peroxisome]

622. MAR08915
   leukotriene B4 [cytosol] ⇌ leukotriene B4 [endoplasmic reticulum]

623. MAR06153
   HCO3- [cytosol] + leukotriene B4 [extracellular] + S-glutathionyl-ethacrynic acid [cytosol] → HCO3- [extracellular] + leukotriene B4 [cytosol] + S-glutathionyl-ethacrynic acid [extracellular]
   Genes: SLCO1B1
   Evidence: PMID 14579113, 11076396 Closed in the default model.

624. MAR06154
   glutathionyl-leukotriene C4 [cytosol] + HCO3- [cytosol] + leukotriene E4 [extracellular] → glutathionyl-leukotriene C4 [extracellular] + HCO3- [extracellular] + leukotriene E4 [cytosol]
   Genes: SLCO1B1
   Evidence: PMID 14579113, 11076396 Closed in the default model.